# Two-component system - Aggregatibacter actinomycetemcomitans D7S-1
KEGG pathway aan02020
Organism: Aggregatibacter actinomycetemcomitans D7S-1 (Prokaryotes > Bacteria > other Gammaproteobacteria > Aggregatibacter)
Genes are placed on KEGG's reference pathway by orthology. The organism may not use every step.
Class: Environmental Information Processing > Signal transduction

Interactions and regulation (reference wiring, genes placed by orthology):
Nitrate/Nitrite is linked to D7S_01318 [narQ] (relation type not given).
D7S_01318 [narQ] activates D7S_00979 [narP] by phosphorylation.
D-Glucose 6-phosphate is linked to D7S_00286 [uhpC]/D7S_01766 [uhpC] (relation type not given).
D7S_01007 [cpxA] activates D7S_01008 [cpxR] by phosphorylation.
Ubiquinone/Menaquinone/2-Demethylmenaquinone inhibits D7S_01537 [arcB].
D7S_01537 [arcB] activates D7S_00675 [arcA] by phosphorylation.
glnD activates D7S_01616 [glnB].
D7S_00135 [pgtC] activates D7S_02510 [pgtB].
D7S_02510 [pgtB] activates D7S_00127 [pgtA] by phosphorylation.

Genes:
D7S_02074: membrane protein [K09476]
D7S_01007: histidine kinase [K07640; EC 2.7.13.3]
D7S_01008: transcriptional regulator [K07662]
D7S_01537: ATPase [K07648; EC 2.7.13.3]
D7S_00675: TorR family transcriptional regulator [K07773]
dnaA (D7S_01958): chromosomal replication initiation protein [K02313]
D7S_03785: TonB-dependent receptor [K19611]
D7S_01555: citrate (pro-3S)-lyase [K01910; EC 6.2.1.22]
D7S_01554: citrate lyase subunit gamma [K01646]
D7S_01553: citrate lyase subunit beta [K01644; EC 4.1.3.34]
D7S_01552: citrate lyase subunit alpha [K01643; EC 2.8.3.10]
D7S_01551: 2-(5'-triphosphoribosyl)-3'-dephospho CoA synthase [K13927; EC 2.7.7.61, 2.4.2.52]
D7S_01220: C4-dicarboxylate ABC transporter [K07792]
D7S_02141: C4-dicarboxylate ABC transporter [K07792]
D7S_01318: ATPase [K07674; EC 2.7.13.3]
D7S_00979: nitrate/nitrite response regulator [K07685]
D7S_01504: fumarate reductase [K00244; EC 1.3.5.1]
D7S_01503: fumarate reductase [K00245; EC 1.3.5.1]
D7S_01502: fumarate reductase [K00246]
D7S_01501: fumarate reductase [K00247]
D7S_00286: membrane protein [K07783]
D7S_01766: MFS transporter [K07783]
D7S_01018: carbon storage regulator [K03563]
D7S_03220: fimbrial protein [K02651]
D7S_01457: fimbrial protein [K02651]
D7S_01454: flp operon protein C [K02279]
D7S_01453: secretin [K02280]
D7S_01451: pilus assembly protein [K02282]
D7S_01450: pilus assembly protein CpaF [K02283; EC 7.4.2.8]
D7S_01449: MaoC protein [K12510]
D7S_01448: pilus assembly protein TadC [K12511]
glnD (D7S_00373): protein-PII uridylyltransferase [K00990; EC 2.7.7.59]
D7S_01616: hypothetical protein [K04751]
glnA (D7S_02015): glutamine synthetase [K01915; EC 6.3.1.2]
D7S_01811: acetyl-CoA:acetoacetyl-CoA transferase subunit alpha [K01034; EC 2.8.3.8, 2.8.3.9]
D7S_01810: acetate CoA-transferase [K01035; EC 2.8.3.8, 2.8.3.9]
D7S_01809: short-chain fatty acid transporter [K02106]
D7S_01808: acetyl-CoA acetyltransferase [K00626; EC 2.3.1.9]
D7S_00135: pesticidal protein Cry1Aa [K08478]
D7S_02510: histidine kinase [K08475; EC 2.7.13.3]
D7S_00127: Fis family transcriptional regulator [K08476]
D7S_01093: cyclic AMP receptor protein [K10914]
D7S_00630: cytochrome d terminal oxidase subunit 1 [K00425; EC 7.1.1.7]
D7S_00629: cytochrome d ubiquinol oxidase subunit 2 [K00426; EC 7.1.1.7]
D7S_01793: protein tyrosine phosphatase [K25307; EC 3.1.3.48]
